Purine and Pyrimidine Biosynthesis in Acidaminococcus fermentans DSM 20731
Subsystem of Acidaminococcus fermentans DSM 20731 (complicatedZ/CGP), a genome-scale metabolic model of Acidaminococcus fermentans DSM 20731. It holds 7 reactions and 8 genes.
The model file names no subsystems; reactions are grouped by the subsystem or pathway that their identifiers have in BiGG, VMH, KEGG or MetaCyc, so a group may be only a fragment of its pathway.

reaction | equation | compartment | EC | gene rule | PMID
DHORD2: dihydoorotic acid dehydrogenase (quinone8) | (S)-dihydroorotate + Ubiquinone-8 -> Orotate + Ubiquinol-8 | cytosol | 1.3.5.2 | 575584.3.861_12.peg | -
DHORD5: dihydroorotic acid (menaquinone-8) | (S)-dihydroorotate + Menaquinone 8 -> Menaquinol 8 + Orotate | cytosol | 1.3.5.2 | 575584.3.861_12.peg | -
GART: GAR transformylase-T | ATP + Formate + N1-(5-Phospho-D-ribosyl)glycinamide -> ADP + N2-Formyl-N1-(5-phospho-D-ribosyl)glycinamide + H+ + phosphate | cytosol | 2.1.2.- | DJ41_RS20055 | -
DHORDi: (S)-Dihydroorotateoxygen oxidoreductase | (S)-dihydroorotate + O2 -> Hydrogen peroxide + Orotate | cytosol | 1.3.3.1 | g.210980.CDS.1139 and g.210980.CDS.1412 | -
DHORDfum: Fumarate dependent DHORD | (S)-dihydroorotate + Fumarate -> Orotate + Succinate | cytosol | 1.3.98.1 | 1120974.3.2410_8.peg or 1120974.3.2411_9.peg | -
GMPR: GMP Reductase | GMP + 2 H+ + NADPH -> IMP + NADP+ + Ammonium | cytosol | 1.7.1.7 | Bacillus_subtilis_B_1__.RAST.CDS.1021 | -
AIRC2: phosphoribosylaminoimidazole carboxylase | 5-amino-1-(5-phospho-D-ribosyl)imidazole + ATP + Bicarbonate -> 5-phosphoribosyl-5-carboxyaminoimidazole + ADP + H+ + phosphate | cytosol | 6.3.4.18 | BN1372_RS01800 | -

Genes: 575584.3.861_12.peg, DJ41_RS20055, g.210980.CDS.1139, g.210980.CDS.1412, 1120974.3.2410_8.peg, 1120974.3.2411_9.peg, Bacillus_subtilis_B_1__.RAST.CDS.1021, BN1372_RS01800